One subsystem of AGORA2 Alistipes sp AL 1, a genome-scale metabolic model of Alistipes sp AL 1, version 2.01: 12 reactions and 11 genes.

reaction | equation | compartment | EC | gene rule | PMID
adenylsuccinate lyase | N6-(1,2-Dicarboxyethyl)-AMP ⇌ AMP + Fumarate | cytosol | 4.3.2.2 | TA91_RS07610 | -
adenylosuccinate lyase | (S)-2-[5-Amino-1-(5-phospho-D-ribosyl)imidazole-4-carboxamido]succinate ⇌ 5-Amino-1-(5-Phospho-D-ribosyl)imidazole-4-carboxamide + Fumarate | cytosol | 4.3.2.2 | TA91_RS07610 | -
Phosphoribosylaminoimidazolecarboxamide Formyltransferase | 10-Formyltetrahydrofolate + 5-Amino-1-(5-Phospho-D-ribosyl)imidazole-4-carboxamide ⇌ 5-Formamido-1-(5-phospho-D-ribosyl)imidazole-4-carboxamide + 5,6,7,8-Tetrahydrofolate | cytosol | 2.1.2.3 | TA91_RS13425 and TA91_RS13425 | -
IMP Cyclohydrolase | H2O + IMP ⇌ 5-Formamido-1-(5-phospho-D-ribosyl)imidazole-4-carboxamide | cytosol | 2.1.2.3, 3.5.4.10 | TA91_RS13425 and TA91_RS13425 | -
Glutamine Phosphoribosyldiphosphate Amidotransferase | L-glutamine + H2O + 5-Phospho-alpha-D-ribose 1-diphosphate → L-glutamate + Diphosphate + 5-Phospho-beta-D-ribosylamine | cytosol | 2.4.2.14 | TA91_RS13440 | -
phosphoribosylglycinamide synthetase | ATP + Glycine + 5-Phospho-beta-D-ribosylamine → ADP + N1-(5-Phospho-D-ribosyl)glycinamide + H+ + phosphate | cytosol | 6.3.4.13 | TA91_RS13420 | -
phosphoribosylglycinamide formyltransferase, irreversible | 10-Formyltetrahydrofolate + N1-(5-Phospho-D-ribosyl)glycinamide → N2-Formyl-N1-(5-phospho-D-ribosyl)glycinamide + H+ + 5,6,7,8-Tetrahydrofolate | cytosol | 2.1.2.2 | TA91_RS13430 | -
Phosphoribosylformylglycinamidine Synthase | ATP + N2-Formyl-N1-(5-phospho-D-ribosyl)glycinamide + L-glutamine + H2O → ADP + 2-(Formamido)-N1-(5-phospho-D-ribosyl)acetamidine + L-glutamate + H+ + phosphate | cytosol | 6.3.5.3 | unknown gene and TA91_RS13450 and TA91_RS13450 | -
phosphoribosylaminoimidazole synthase | ATP + 2-(Formamido)-N1-(5-phospho-D-ribosyl)acetamidine → ADP + 5-amino-1-(5-phospho-D-ribosyl)imidazole + 2 H+ + phosphate | cytosol | 6.3.3.1 | TA91_RS13435 | -
Phosphoribosylaminoimidazole carboxylase | 5-amino-1-(5-phospho-D-ribosyl)imidazole + ATP + Bicarbonate → 5-amino-1-(5-phospho-D-ribosyl)imidazole-4-carboxylate + ADP + H+ + phosphate | cytosol | 4.1.1.21 | TA91_RS13455 and TA91_RS13460 | -
phosphoribosylaminoimidazolesuccinocarboxamide synthase | 5-amino-1-(5-phospho-D-ribosyl)imidazole-4-carboxylate + L-aspartate + ATP → (S)-2-[5-Amino-1-(5-phospho-D-ribosyl)imidazole-4-carboxamido]succinate + ADP + H+ + phosphate | cytosol | 6.3.2.6 | TA91_RS13445 | -
GAR transformylase-T | ATP + Formate + N1-(5-Phospho-D-ribosyl)glycinamide → ADP + N2-Formyl-N1-(5-phospho-D-ribosyl)glycinamide + H+ + phosphate | cytosol | 2.1.2.- | TA91_RS10255 | -

Subsystem: Purine synthesis